One subsystem of Path2Models BMID000000142684, a genome-scale metabolic model of Desulfosporosinus acidiphilus (strain DSM 22704 / JCM 16185 / SJ4): 25 reactions and 27 genes.
The model assigns no subsystems; reactions are grouped by the KEGG pathway of their KEGG reaction, so a group may be only a fragment of its pathway. Arrows are two-way because the pipeline did not curate directions.

reaction | equation | compartment | EC | gene rule | PMID
selenophosphate:L-seryl-tRNASec selenium transferase | H(+) + phosphate + L-selenocysteinyl-tRNA(Sec) <=> selenophosphate + L-seryl-tRNA(Sec) | intracellular | 2.9.1.1 | Desaci_3792 | -
L-serine:tRNASec ligase (AMP-forming) | H(+) + ATP + L-serine + tRNA(Sec) <=> diphosphate(3-) + AMP + L-seryl-tRNA(Sec) | intracellular | 6.1.1.11 | Desaci_0010 | -
L-glutamate:tRNA(Glu) ligase (AMP-forming) | ATP + L-glutamate + tRNA(Glu) <=> diphosphate(3-) + AMP + L-glutamyl-tRNA(Glu) | intracellular | 6.1.1.17, 6.1.1.24 | Desaci_0467 | -
Glu-tRNA(Gln):L-glutamine amido-ligase(ADP-forming) | H2O + ATP + L-glutamine zwitterion + L-glutamyl-tRNA(Glu) <=> 2 H(+) + ADP + L-glutamate + Gln-tRNA(Gln) + phosphate | intracellular | 6.3.5.7 | Desaci_1212 or Desaci_1213 or Desaci_1214 | -
L-Glutamine:tRNA(Gln) ligase (AMP-forming) | H(+) + diphosphate(3-) + AMP + Gln-tRNA(Gln) <=> ATP + L-glutamine zwitterion + tRNA(Gln) | intracellular | 6.1.1.18 | Desaci_4662 | -
Asp-tRNA(Asn):L-glutamine amido-ligase (ADP-forming) | H2O + ATP + L-glutamine zwitterion + L-aspartyl-tRNA(Asn) <=> 2 H(+) + ADP + L-glutamate + Asn-tRNA(Asn) + phosphate | intracellular | 6.3.5.6 | Desaci_1212 or Desaci_1213 or Desaci_1214 | -
L-Asparagine:tRNA(Asn) ligase (AMP-forming) | H(+) + diphosphate(3-) + AMP + Asn-tRNA(Asn) <=> L-asparagine zwitterion + ATP + tRNA(Asn) | intracellular | 6.1.1.22 | Desaci_1200 | -
L-Isoleucine:tRNA(Ile) ligase (AMP-forming) | H(+) + diphosphate(3-) + AMP + L-isoleucyl-tRNA(Ile) <=> L-isoleucine zwitterion + ATP + tRNA(Ile) | intracellular | 6.1.1.5 | Desaci_0433 | -
L-Histidine:tRNA(His) ligase (AMP-forming) | H(+) + diphosphate(3-) + AMP + L-histidyl-tRNA(His) <=> L-histidine zwitterion + ATP + tRNA(His) | intracellular | 6.1.1.21 | Desaci_3467 | -
L-Phenylalanine:tRNA(Ala) ligase (AMP-forming) | H(+) + diphosphate(3-) + AMP + L-phenylalanyl-tRNA(Phe) <=> ATP + tRNA(Phe) + L-phenylalanine | intracellular | 6.1.1.20 | Desaci_0156 or Desaci_0157 | -
L-Arginine:tRNA(Arg) ligase (AMP-forming) | 2 H(+) + diphosphate(3-) + AMP + Arg-tRNA(Arg) <=> ATP + L-argininium(1+) + tRNA(Arg) | intracellular | 6.1.1.19 | Desaci_4655 | -
L-Cysteine:tRNA(Cys) ligase (AMP-forming) | H(+) + ATP + L-cysteine zwitterion + tRNA(Cys) <=> diphosphate(3-) + AMP + L-cysteinyl-tRNA(Cys) | intracellular | 6.1.1.16 | Desaci_0469 | -
glycine:tRNA(Gly) ligase (AMP-forming) | H(+) + diphosphate(3-) + AMP + glycyl-tRNA(Gly) <=> glycine + ATP + tRNA(Gly) | intracellular | 6.1.1.14 | Desaci_3992 or Desaci_3993 | -
L-Aspartate:tRNA(Asp) ligase (AMP-forming) | ATP + L-aspartate(1-) + tRNA(Asp) <=> diphosphate(3-) + AMP + L-aspartyl-tRNA(Asn) | intracellular | 6.1.1.12, 6.1.1.23 | Desaci_3466 | -
L-Serine:tRNA(Ser) ligase (AMP-forming) | H(+) + diphosphate(3-) + AMP + L-seryl-tRNA(Ser) <=> ATP + L-serine + tRNA(Ser) | intracellular | 6.1.1.11 | Desaci_0010 | -
L-Methionine:tRNAMet ligase (AMP-forming) | H(+) + diphosphate(3-) + AMP + Met-tRNA(Met) <=> ATP + L-methionine zwitterion + tRNA(Met) | intracellular | 6.1.1.10 | Desaci_0036 | -
L-Valine:tRNAVal ligase (AMP-forming) | H(+) + diphosphate(3-) + AMP + L-valyl-tRNA(Val) <=> L-valine zwitterion + ATP + tRNA(Val) | intracellular | 6.1.1.9 | Desaci_4325 | -
L-Alanine:tRNA(Ala) ligase (AMP-forming) | H(+) + diphosphate(3-) + AMP + Ala-tRNA(Ala) <=> ATP + L-alanine zwitterion + tRNA(Ala) | intracellular | 6.1.1.7 | Desaci_3454 | -
L-Lysine:tRNALys ligase (AMP-forming) | H(+) + ATP + L-lysinium(1+) + MNXM95609 <=> diphosphate(3-) + AMP + L-lysyl-tRNA(Lys) | intracellular | 6.1.1.6 | Desaci_0093 | -
L-Leucine:tRNA(Leu) ligase (AMP-forming) | H(+) + diphosphate(3-) + AMP + Leu-tRNA(Leu) <=> L-leucine zwitterion + ATP + tRNA(Leu) | intracellular | 6.1.1.4 | Desaci_4049 | -
L-Threonine:tRNA(Thr) ligase (AMP-forming) | H(+) + diphosphate(3-) + AMP + L-threonyl-tRNA(Thr) <=> L-threonine zwitterion + ATP + tRNA(Thr) | intracellular | 6.1.1.3 | Desaci_0150 | -
L-Tryptophan -tRNA(Trp) ligase (AMP-forming) | H(+) + diphosphate(3-) + AMP + L-tryptophyl-tRNA(Trp) <=> ATP + tRNA(Trp) + L-tryptophan zwitterion | intracellular | 6.1.1.2 | Desaci_3290 | -
L-Tyrosine:tRNA(Tyr) ligase (AMP-forming) | H(+) + diphosphate(3-) + AMP + L-tyrosyl-tRNA(Tyr) <=> ATP + L-tyrosine zwitterion + tRNA(Tyr) | intracellular | 6.1.1.1 | Desaci_0162 | -
L-proline:tRNA(Pro) ligase (AMP-forming) | H(+) + diphosphate(3-) + AMP + L-prolyl-tRNA(Pro) <=> L-proline + ATP + tRNA(Pro) | intracellular | 6.1.1.15 | Desaci_3549 | -
10-Formyltetrahydrofolate:L-methionyl-tRNA N-formyltransferase | (6S)-5,6,7,8-tetrahydrofolate + N-formylmethionyl-tRNA(fMet) <=> 10-formyltetrahydrofolate(2-) + Met-tRNA(Met) | intracellular | 2.1.2.9 | Desaci_3687 | -

Subsystem: Aminoacyl-tRNA biosynthesis